Riboflavin metabolism in Faecalibacterium prausnitzii 8 (metagenomic species pangenome msp_0345)
Subsystem of Gut microbiome atlas model msp_0345, a genome-scale metabolic model of Faecalibacterium prausnitzii 8 (metagenomic species pangenome msp_0345). It holds 4 reactions.
The model file names no subsystems; reactions are grouped by the subsystem or pathway that their identifiers have in BiGG, VMH, KEGG or MetaCyc, so a group may be only a fragment of its pathway.

1. pyrimidine phosphatase, EC 3.1.3.-
   H2O + 5-Amino-6--5-phosphoribitylaminouracil → Phosphate + H+ + 4--1-D-Ribitylamino-5-aminouracil  (cytosol)

2. ATP:FMN adenylyltransferase, EC 2.7.7.2
   ATP + FMN → PPi + FAD  (cytosol)

3. Riboflavin-5-phosphate phosphohydrolase (acid optimum), EC 3.1.3.2
   H2O + FMN → Phosphate + H+ + Riboflavin  (cytosol)

4. ATP:riboflavin 5'-phosphotransferase, EC 2.7.1.26
   ATP + Riboflavin → ADP + FMN  (cytosol)